Exchange and demand reactions in Lactobacillus gasseri
Subsystem of Lactobacillus gasseri 202-4 (Tjmoutinho/Lactobacillus), a genome-scale metabolic model of Lactobacillus gasseri. It holds 94 reactions.

Boundary reactions, extracellular, both ways: H+; L-methionine R-oxide; Pb; Glycine; L-alanylglycine; ala-L-Thr-L; ala-L-glu-L; Salicin; Cd2+; GLUM; D-Fructose; Glycerol-3-phosphate; H2O; Cu2+; D-Mannitol; Cys-Gly; L-Arginine; Ornithine; Maltose; Glycerol; Gly-Met; Phosphate; L-Methionine; Zn2+; ala-L-asp-L; Sucrose; Dulcose; Gly-Phe; D-Serine; L-Glutamate; GABA; L-Serine; D-Methionine; N-Acetyl-D-glucosamine; Butyro-betaine; Gly-Cys; Ursin; LACT; XAN; Gly-Gln; Riboflavin; Sorbitol; D-Alanine; Mg; L-Malate; Na+; D-Mannose; BET; Gly-Tyr; fe3; Co2+; ARSENOBETAINE; L-Methionine S-oxide; 2-Oxoglutarate; Hg2+; Ala-Leu; gly-asp-L; D-Glucose; TRHL; D-Ribose; HYXN; crotonobetaine; gly-pro-L; Gly-Leu; O2; gly-glu-L; Ala-Gln; Uracil; met-L-ala-L; gly-asn-L; K+; Ala-His; Thiamin; CELB; CO2; Folate; Nicotinamide ribonucleotide; Putrescine; Cl-; Menaquinone 7; Ca2+; L-Isoleucine; ocdca; L-Tryptophan; dGTP; L-Lysine; L-Valine; Spermidine; Heme; Sulfate; meso-2,6-Diaminopimelate; PAN; Mn2+.
Boundary reactions, cytosol, both ways: Biomass.